AGORA2 Klebsiella pneumoniae KP 11: Exchange/demand reaction
Organism: Klebsiella pneumoniae KP 11
256 reactions and 117 genes.
Reactions are grouped by the subsystem they have in other AGORA2 strains.

1. Demand for ATP, Cytosolic (DM_atp_c_)
   ATP + H2O → ADP + H+ + phosphate  (cytoplasm)

2. DNA replication (dreplication)
   → DNA replication  (cytoplasm)
   Genes: unknown genes and HK52_RS18015 and HK52_RS25000 and HK52_RS02980 and unknown gene and (WP_004175036.1 or HK52_RS14600) and HK52_RS23875 and HK52_RS25235 and unknown gene and (HK52_RS10565 or WP_020804553.1) and HK52_RS11810 and HK52_RS02975 and (WP_020804459.1 or HK52_RS06545 or HK52_RS09845 or WP_020804498.1 or HK52_RS11510 or WP_020802172.1 or HK52_RS11895) and HK52_RS23910 and unknown gene and HK52_RS10210 and (WP_004173845.1 or HK52_RS02990) and unknown gene and HK52_RS20425 and HK52_RS10955 and unknown gene and (HK52_RS23710 or WP_004149864.1)

3. Protein biosynthesis (pbiosynthesis)
   → Protein biosynthesis  (cytoplasm)
   Genes: HK52_RS05500 and HK52_RS03360 and HK52_RS12760 and HK52_RS04240 and HK52_RS24955 and HK52_RS13685 and HK52_RS15545 and HK52_RS05505 and HK52_RS01145 and HK52_RS15480 and HK52_RS17450 and (HK52_RS10960 or HK52_RS06800) and HK52_RS15540 and HK52_RS04850 and HK52_RS01945 and HK52_RS15535 and unknown gene and HK52_RS20820 and HK52_RS15565 and HK52_RS15445 and HK52_RS04520 and HK52_RS02970 and HK52_RS21075 and HK52_RS15560 and HK52_RS10230 and HK52_RS13520 and HK52_RS08975 and HK52_RS17465 and HK52_RS04245 and HK52_RS12770 and HK52_RS15510 and unknown gene and HK52_RS19995 and HK52_RS15490 and HK52_RS15505 and HK52_RS15455 and HK52_RS25225 and HK52_RS09345 and HK52_RS04525 and HK52_RS15520 and HK52_RS08970 and unknown gene and HK52_RS07690 and HK52_RS15495 and HK52_RS13515 and HK52_RS15475 and HK52_RS15555 and HK52_RS15465 and HK52_RS13795 and HK52_RS01155 and HK52_RS23715 and HK52_RS11920 and HK52_RS08965 and HK52_RS15485 and HK52_RS15450 and HK52_RS23040 and HK52_RS12765 and (HK52_RS05640 or HK52_RS00100) and HK52_RS14985 and HK52_RS12755 and HK52_RS15575 and HK52_RS10135 and HK52_RS20485 and HK52_RS15530 and HK52_RS13690 and HK52_RS15525 and (HK52_RS30125 or HK52_RS06795) and HK52_RS15500 and (HK52_RS12675 or HK52_RS16635) and unknown gene and HK52_RS15460 and HK52_RS15470 and HK52_RS12750 and HK52_RS20805 and HK52_RS15515 and HK52_RS20810 and (WP_004150007.1 or HK52_RS15605)

4. RNA transcription (rtranscription)
   → RNA transcription  (cytoplasm)
   Genes: unknown gene and (HK52_RS30850 or WP_004151535.1) and unknown gene and HK52_RS08955 and HK52_RS17460 and HK52_RS12925 and unknown gene and (HK52_RS13775 or WP_002918252.1) and (WP_004174339.1 or HK52_RS23705) and HK52_RS15570 and HK52_RS08960 and HK52_RS19765 and HK52_RS23785

Boundary reactions, cytoplasm, leaves the system: 2-(Hydroxymethyl)phenol; 4-Hydroxy-benzyl alcohol; 5-deoxyribose; 5-Methylthio-D-ribose; S-Adenosyl-4-methylthio-2-oxobutanoate; Hydroquinone; Sodium; Biotin; 5-Deoxyadenosine; KDO(2)-lipid IV(A) with laurate; [ThiS protein].

Boundary reactions, cytoplasm, both ways: 4,5-dihydroxy-2,3-pentanedione; Produced biomass; 5,6-Dimethylbenzimidazole; Sulfur; Thiocarboxy-[ThiS protein].

Boundary reactions, extracellular, both ways: (S)-propane-1,2-diol; Propane-1,3-diol; 1,5-Diaminopentane; 2-Dehydro-3-deoxy-D-gluconate; 2-Demethylmenaquinone 8; 2-Hydroxyphenylacetate; (3,4-dihydroxyphenyl)acetate; L-dopa; 3-Hydroxyphenylacetate; 4-Aminobutanoate; (4-hydroxyphenyl)acetaldehyde; 5-Aminosalicylic Acid (Mesalamine); 5-Fluorouracil; 7-Aminoclonazepam; chenodeoxycholate; Malonate; L-cysteate(1-); L-arabinitol; Acetate; N-Acetyl-5-Aminosalicylic Acid; Acetaldehyde; N-acetyl-D-glucosamine; N-Acetylisoniazid; (R)-Acetoin; Adenosine; Adenosylcobalamin; 2-Oxoglutarate; D-alanine; L-alanine; L-alanyl-L-aspartate; L-alanyl-L-glutamine; L-alanyl-L-glutamate; L-alanylglycine; L-alanyl-L-histidine; L-alanyl-L-leucine; L-alanyl-L-threonine; Allantoin; 7-Amino Nitrozepam; L-arabinose; Arabinotriose; Arbutin; L-arginine; arsenite; arsenate; L-aspartate; (R)-3-hydroxybutyrate; R R 2 3 Butanediol; butanesulfonate; benzoate; Benzamide; calcium(2+); Cob(I)alamin; Cob(II)alamin; Cadmium; cellobiose; L-cysteinylglycine; Chloramphenicol; Choline; Cholate; Citrate; Chloride; Carbon dioxide; Co2+; cytosine; Cu2+; Cytidine; Clonazepam; 2-deoxyadenosine; deoxycholic acid; Deoxycytidine; Gemcitabine; 2,2-Difluorodeoxyuridine; glycochenodeoxycholate; Deoxyguanosine; 2,3-dihydroxicinnamic acid; 3-(2,3-Dihydroxyphenyl)propanoate; Diacetyl; Deoxyinosine; Dimethyl sulfide; Dimethyl sulfoxide; Dopamine; 2-deoxy-D-ribose; Deoxyuridine; Ethanolamine; ethanesulfonate; Ethanol; formaldehyde; 5-Fluorocytosine; Fe2+; Fe3+; Ferrichrome; Formate; D-Fructose; L-Fucose 1-phosphate; L-fucose; Fumarate; D-Glucose 6-phosphate; D-Galactose; D-Galactarate; D-Galactonate; galactitol; D-Galacturonate; D-Glucosamine; glycocholate; D-glucose; D-gluconate; D-glucarate(2-); D-glucuronate; L-glutamine; L-glutamate; Glycine; Glycyl-L-asparagine; Glycyl-L-aspartate; glycine betaine; Glycerol; Glycerol 3-phosphate; Gly-Cys; Glycyl-L-glutamine; Glycyl-L-glutamate; Glycylleucine; Glycyl-L-methionine; Glycylphenylalanine; Glycylproline; Glycyl-L-tyrosine; Guanosine; proton; Hydrogen; Water; Hexadecanoate (n-C16:0); hexanesulfonate; Hg2+; L-histidine; Hypoxanthine; L-isoleucine; myo-inositol; Inosine; Isethionic acid; Isoniazid; potassium; Kestose (2 fru, 1 glc inulin-type fructo-oligosaccharide); Kestopentaose (4 fru, 1 glc inulin-type fructo-oligosaccharide); Kestotetraose (3 fru, 1 glc inulin-type fructo-oligosaccharide); D-lactate; L-lactate; Lactulose; Lactose; L-leucine; L-lysine; L-malate; Maltose.

Boundary reactions, extracellular, both ways: Maltohexaose; maltotriose; D-Mannose; D-Mannose 6-phosphate; Melibiose; methanol; D-Methionine; L-methionine; L-methionyl-L-alanine; L-methionine-R-sulfoxide; L-Methionine Sulfoxide; magnesium; methylammonium; Mn2+; D-Mannitol; 3-(n-Morpholino)Propanesulfonic Acid; Menaquinone 8; methanesulfonate; Sodium; Nicotinate; Nicotinamide; Nitrosochloramphenicol; Ammonium; nickel; NMN; Nitrite; Nitrate; Nitrazepam, Benzalin, Neozepam; O2; octadecanoate (n-C18:0); Ornithine; oxalate(2-); Lead; p-Cresol; L-phenylalanine; Protoheme; hydrogenphosphate; Pimelate; (R)-Pantothenate; Diphosphate; Phenylpropanoate; L-proline; Putrescine; R406; R788 (Fostamatinib); Raffinose; D-ribose; Riboflavin; L-Rhamnose; Salicin; D-glucitol; selenate; selenite; D-serine; L-serine; Siroheme; sulfate; Spermidine; L-Sorbose; Stachyose; Succinate; Sucrose; sulfoacetate; Taurine; taurocholate; taurochenodeoxycholate; Taurodeoxycholic acid; Thiamin; L-threonine; Thymidine; trimethylamine; Trimethylamine N-oxide; Trehalose; L-tryptophan; thiosulfate(2-); tetradecanoate (n-C14:0); Tyramine; L-tyrosine; uracil; Urea; Uridine; L-valine; Xanthine; aldehydo-D-xylose; Xylooligosaccharide, xylotetraose; Zinc.